A KEGG organism pathway
Organism: Aerococcus mictus (Prokaryotes > Bacteria > Bacilli > Aerococcus)
Genes are placed on KEGG's reference pathway by orthology. The organism may not use every step.
Only part of this genome's gene assignments is listed here.

Reaction sequence 1
Step 1: L-Aspartate <=> 4-Phospho-L-aspartate. ATP + L-Aspartate <=> ADP + 4-Phospho-L-aspartate (R00480, EC 2.7.2.4). Catalysed by aspartate kinase: DBT49_0004600.
Step 2: 4-Phospho-L-aspartate <=> L-Aspartate 4-semialdehyde. L-Aspartate 4-semialdehyde + Orthophosphate + NADP+ <=> 4-Phospho-L-aspartate + NADPH + H+ (R02291, EC 1.2.1.11). Catalysed by aspartate-semialdehyde dehydrogenase: DBT49_0002680.
Step 3: L-Aspartate 4-semialdehyde <=> L-Homoserine. L-Homoserine + NAD+ <=> L-Aspartate 4-semialdehyde + NADH + H+ (R01773, EC 1.1.1.3). Catalysed by homoserine dehydrogenase: DBT49_0003330. Alternatively: L-Homoserine + NADP+ <=> L-Aspartate 4-semialdehyde + NADPH + H+ (R01775, EC 1.1.1.3). Catalysed by homoserine dehydrogenase: DBT49_0003330.
Step 4: L-Homoserine <=> O-Phospho-L-homoserine. ATP + L-Homoserine <=> ADP + O-Phospho-L-homoserine (R01771, EC 2.7.1.39). Catalysed by homoserine kinase: thrB (DBT49_0003335).
Step 5: O-Phospho-L-homoserine <=> L-Threonine. O-Phospho-L-homoserine + H2O <=> L-Threonine + Orthophosphate (R01466, EC 4.2.3.1). Catalysed by threonine synthase: thrC (DBT49_0002530).

Reaction sequence 2
Step 1: Dimethylallyl diphosphate + Isopentenyl diphosphate <=> Geranyl diphosphate. Dimethylallyl diphosphate + Isopentenyl diphosphate <=> Diphosphate + Geranyl diphosphate (R01658, EC 2.5.1.1). Catalysed by geranylgeranyl diphosphate synthase, type II: DBT49_0006215.
Step 2: Geranyl diphosphate + Isopentenyl diphosphate <=> trans,trans-Farnesyl diphosphate. Geranyl diphosphate + Isopentenyl diphosphate <=> Diphosphate + trans,trans-Farnesyl diphosphate (R02003, EC 2.5.1.10). Catalysed by geranylgeranyl diphosphate synthase, type II: DBT49_0006215.
Step 3: trans,trans-Farnesyl diphosphate + Isopentenyl diphosphate <=> Geranylgeranyl diphosphate. trans,trans-Farnesyl diphosphate + Isopentenyl diphosphate <=> Diphosphate + Geranylgeranyl diphosphate (R02061, EC 2.5.1.29). Catalysed by geranylgeranyl diphosphate synthase, type II: DBT49_0006215.

Reaction sequence 3
Step 1: L-Serine <=> O-Acetyl-L-serine. L-Serine + Acetyl-CoA <=> O-Acetyl-L-serine + CoA (R00586, EC 2.3.1.30). Catalysed by serine O-acetyltransferase: epsC (DBT49_0006515).
Step 2: O-Acetyl-L-serine + Hydrogen sulfide <=> L-Cysteine. O-Acetyl-L-serine + Hydrogen sulfide <=> L-Cysteine + Acetate (R00897, EC 2.5.1.47). Catalysed by cysteine synthase: cysK (DBT49_0006510), DBT49_0007825.

Reaction sequence 4 (genes listed for only part of it)
Step 1: L-Aspartate <=> 4-Phospho-L-aspartate. Reaction R00480 (DBT49_0004600), as in step 1 of reaction sequence 1.
Step 2: 4-Phospho-L-aspartate <=> L-Aspartate 4-semialdehyde. Reaction R02291 (DBT49_0002680), as in step 2 of reaction sequence 1.
Step 3: L-Aspartate 4-semialdehyde <=> (2S,4S)-4-Hydroxy-2,3,4,5-tetrahydrodipicolinate. L-Aspartate 4-semialdehyde + Pyruvate <=> (2S,4S)-4-Hydroxy-2,3,4,5-tetrahydrodipicolinate + H2O (R10147, EC 4.3.3.7). Catalysed by 4-hydroxy-tetrahydrodipicolinate synthase: dapA (DBT49_0002395).
Step 4: (2S,4S)-4-Hydroxy-2,3,4,5-tetrahydrodipicolinate <=> 2,3,4,5-Tetrahydrodipicolinate. 2,3,4,5-Tetrahydrodipicolinate + NAD+ + H2O <=> (2S,4S)-4-Hydroxy-2,3,4,5-tetrahydrodipicolinate + NADH + H+ (R04198, EC 1.17.1.8). Catalysed by 4-hydroxy-tetrahydrodipicolinate reductase: dapB (DBT49_0004030). Alternatively: 2,3,4,5-Tetrahydrodipicolinate + NADP+ + H2O <=> (2S,4S)-4-Hydroxy-2,3,4,5-tetrahydrodipicolinate + NADPH + H+ (R04199, EC 1.17.1.8). Catalysed by 4-hydroxy-tetrahydrodipicolinate reductase: dapB.
Step 5: 2,3,4,5-Tetrahydrodipicolinate <=> LL-2,6-Diaminoheptanedioate. Reaction R07613.
Step 6: LL-2,6-Diaminoheptanedioate <=> meso-2,6-Diaminoheptanedioate. Reaction R02735.
Step 7: meso-2,6-Diaminoheptanedioate <=> L-Lysine. meso-2,6-Diaminoheptanedioate <=> L-Lysine + CO2 (R00451, EC 4.1.1.20). Catalysed by diaminopimelate decarboxylase: lysA (DBT49_0004355).

Reaction sequence 5 (genes listed for only part of it)
Step 1: Acetyl-CoA <=> Acetoacetyl-CoA. 2 Acetyl-CoA <=> CoA + Acetoacetyl-CoA (R00238, EC 2.3.1.9). Catalysed by acetyl-CoA C-acetyltransferase: DBT49_0004860.
Step 2: Acetoacetyl-CoA + Acetyl-CoA <=> (S)-3-Hydroxy-3-methylglutaryl-CoA. (S)-3-Hydroxy-3-methylglutaryl-CoA + CoA <=> Acetyl-CoA + H2O + Acetoacetyl-CoA (R01978, EC 2.3.3.10). Catalysed by hydroxymethylglutaryl-CoA synthase: DBT49_0002470.
Step 3: (S)-3-Hydroxy-3-methylglutaryl-CoA <=> (R)-Mevalonate. Reaction R02082.
Step 4: (R)-Mevalonate <=> (R)-5-Phosphomevalonate. ATP + (R)-Mevalonate <=> ADP + (R)-5-Phosphomevalonate (R02245, EC 2.7.1.36). Catalysed by mevalonate kinase: mvk (DBT49_0006490).
Step 5: (R)-5-Phosphomevalonate <=> (R)-5-Diphosphomevalonate. ATP + (R)-5-Phosphomevalonate <=> ADP + (R)-5-Diphosphomevalonate (R03245, EC 2.7.4.2). Catalysed by phosphomevalonate kinase: DBT49_0006500.
Step 6: (R)-5-Diphosphomevalonate <=> Isopentenyl diphosphate. ATP + (R)-5-Diphosphomevalonate <=> ADP + Orthophosphate + Isopentenyl diphosphate + CO2 (R01121, EC 4.1.1.33). Catalysed by diphosphomevalonate decarboxylase: mvaD (DBT49_0006495).
Step 7: Isopentenyl diphosphate <=> Dimethylallyl diphosphate (R01123, EC 5.3.3.2). Catalysed by isopentenyl-diphosphate Delta-isomerase: fni (DBT49_0006505).

Reaction sequence 6 (genes listed for only part of it)
Step 1: Ammonia <=> L-Glutamine. ATP + L-Glutamate + Ammonia <=> ADP + Orthophosphate + L-Glutamine (R00253, EC 6.3.1.2). Catalysed by glutamine synthetase: glnA (DBT49_0002125).
Step 2: L-Glutamine <=> Carbamoyl phosphate. 2 ATP + L-Glutamine + HCO3- + H2O <=> 2 ADP + Orthophosphate + L-Glutamate + Carbamoyl phosphate (R00575, EC 6.3.5.5). Catalysed by carbamoyl-phosphate synthase large subunit: carB (DBT49_0004640); carbamoyl-phosphate synthase small subunit: DBT49_0004635.
Step 3: Carbamoyl phosphate <=> L-Citrulline. Carbamoyl phosphate + L-Ornithine <=> Orthophosphate + L-Citrulline (R01398, EC 2.1.3.3). Catalysed by ornithine carbamoyltransferase: argF (DBT49_0001435).
Step 4: L-Citrulline <=> N-(L-Arginino)succinate. ATP + L-Citrulline + L-Aspartate <=> AMP + Diphosphate + N-(L-Arginino)succinate (R01954, EC 6.3.4.5). Catalysed by argininosuccinate synthase: DBT49_0000200.
Step 5: N-(L-Arginino)succinate <=> L-Arginine. N-(L-Arginino)succinate <=> Fumarate + L-Arginine (R01086, EC 4.3.2.1). Catalysed by argininosuccinate lyase: argH (DBT49_0001185).
Step 6: L-Arginine <=> CO2 + Ammonia. Reaction R13308.

Reaction sequence 7 (genes listed for only part of it)
Step 1: Chorismate <=> Anthranilate. Reaction R00985 or R00986.
Step 2: Anthranilate <=> N-(5-Phospho-D-ribosyl)anthranilate. N-(5-Phospho-D-ribosyl)anthranilate + Diphosphate <=> Anthranilate + 5-Phospho-alpha-D-ribose 1-diphosphate (R01073, EC 2.4.2.18). Catalysed by anthranilate phosphoribosyltransferase: trpD (DBT49_0000860).
Step 3: N-(5-Phospho-D-ribosyl)anthranilate <=> 1-(2-Carboxyphenylamino)-1-deoxy-D-ribulose 5-phosphate (R03509, EC 5.3.1.24). Catalysed by phosphoribosylanthranilate isomerase: DBT49_0000850.
Step 4: 1-(2-Carboxyphenylamino)-1-deoxy-D-ribulose 5-phosphate <=> Indoleglycerol phosphate. 1-(2-Carboxyphenylamino)-1-deoxy-D-ribulose 5-phosphate <=> Indoleglycerol phosphate + CO2 + H2O (R03508, EC 4.1.1.48). Catalysed by indole-3-glycerol phosphate synthase: trpC (DBT49_0000855).
Step 5: Indoleglycerol phosphate <=> L-Tryptophan. L-Serine + Indoleglycerol phosphate <=> L-Tryptophan + D-Glyceraldehyde 3-phosphate + H2O (R02722, EC 4.2.1.20). Catalysed by tryptophan synthase alpha chain: trpA (DBT49_0000840); tryptophan synthase beta chain: trpB (DBT49_0000195), trpB (DBT49_0000845).

Reaction sequence 8 (genes listed for only part of it)
Step 1: D-Glucose 1-phosphate <=> ADP-glucose. ATP + D-Glucose 1-phosphate <=> Diphosphate + ADP-glucose (R00948, EC 2.7.7.27). Catalysed by glucose-1-phosphate adenylyltransferase: DBT49_0004725, glgD (DBT49_0004730).
Step 2: ADP-glucose <=> Amylose. ADP-glucose + Amylose <=> ADP + Amylose (R02421, EC 2.4.1.21). Catalysed by starch synthase: glgA (DBT49_0004735).
Step 3: Amylose <=> Starch (R02110, EC 2.4.1.18). Catalysed by 1,4-alpha-glucan branching enzyme: glgB (DBT49_0004720).
Step 4: Starch <=> Maltodextrin. Reaction R11261.
Step 5: Maltodextrin <=> 1-alpha-D-[(1->4)-alpha-D-Glucosyl](n-1)-alpha-D-glucopyranoside. Reaction R01824.
Step 6: 1-alpha-D-[(1->4)-alpha-D-Glucosyl](n-1)-alpha-D-glucopyranoside <=> alpha,alpha-Trehalose. Reaction R11256.

Further reactions
- (S)-3-Hydroxy-3-methylglutaryl-CoA <=> (R)-Mevalonate. (R)-Mevalonate + CoA + 2 NAD+ <=> (S)-3-Hydroxy-3-methylglutaryl-CoA + 2 NADH + 2 H+ (R02081, EC 1.1.1.88). Catalysed by hydroxymethylglutaryl-CoA reductase: DBT49_0002475.
- 3-Methyl-2-oxobutanoic acid <=> L-Valine. L-Valine + 2-Oxoglutarate <=> 3-Methyl-2-oxobutanoic acid + L-Glutamate (R01214, EC 2.6.1.42). Catalysed by branched-chain amino acid aminotransferase: DBT49_0009370.
- (S)-3-Methyl-2-oxopentanoic acid <=> L-Isoleucine. L-Isoleucine + 2-Oxoglutarate <=> (S)-3-Methyl-2-oxopentanoic acid + L-Glutamate (R02199, EC 2.6.1.42). Catalysed by branched-chain amino acid aminotransferase: DBT49_0009370.
- Porphobilinogen <=> Hydroxymethylbilane. 4 Porphobilinogen + H2O <=> Hydroxymethylbilane + 4 Ammonia (R00084, EC 2.5.1.61). Catalysed by hydroxymethylbilane synthase: hemC (DBT49_0001595).
- Hydroxymethylbilane <=> Uroporphyrinogen III. Hydroxymethylbilane <=> Uroporphyrinogen III + H2O (R03165, EC 4.2.1.75). Catalysed by uroporphyrinogen III methyltransferase / synthase: cobA (DBT49_0001565).
- Glycine <=> L-Serine. 5,10-Methylenetetrahydrofolate + Glycine + H2O <=> Tetrahydrofolate + L-Serine (R00945, EC 2.1.2.1). Catalysed by glycine hydroxymethyltransferase: glyA (DBT49_0004415).
- Glycine <=> Ammonia. Glycine + Tetrahydrofolate + NAD+ <=> 5,10-Methylenetetrahydrofolate + Ammonia + CO2 + NADH + H+ (R01221, EC 1.4.1.27). Catalysed by dihydrolipoyl dehydrogenase: lpdA (DBT49_0002560), DBT49_0002925, lpdA (DBT49_0009695); glycine cleavage system H protein: DBT49_0005965.
- Riboflavin <=> FMN. ATP + Riboflavin <=> ADP + FMN (R00549, EC 2.7.1.26). Catalysed by riboflavin kinase / FMN adenylyltransferase: ribF (DBT49_0004995).
- FMN <=> FAD. ATP + FMN <=> Diphosphate + FAD (R00161, EC 2.7.7.2). Catalysed by riboflavin kinase / FMN adenylyltransferase: ribF.
- D-Fructose 6-phosphate <=> D-Mannose 6-phosphate. D-Mannose 6-phosphate <=> D-Fructose 6-phosphate (R00772, EC 5.3.1.8). Catalysed by mannose-6-phosphate isomerase: manA (DBT49_0008930), DBT49_0008970.
- 4-(Cytidine 5'-diphospho)-2-C-methyl-D-erythritol <=> 2-Phospho-4-(cytidine 5'-diphospho)-2-C-methyl-D-erythritol. 4-(Cytidine 5'-diphospho)-2-C-methyl-D-erythritol + ATP <=> 2-Phospho-4-(cytidine 5'-diphospho)-2-C-methyl-D-erythritol + ADP (R05634, EC 2.7.1.148). Catalysed by 4-diphosphocytidyl-2-C-methyl-D-erythritol kinase: ispE (DBT49_0002185).
- Uroporphyrinogen III <=> Precorrin 2. 2 S-Adenosyl-L-methionine + Uroporphyrinogen III <=> 2 S-Adenosyl-L-homocysteine + Precorrin 2 (R03194, EC 2.1.1.107). Catalysed by uroporphyrinogen III methyltransferase / synthase: cobA.
- Precorrin 2 <=> Sirohydrochlorin. Precorrin 2 + NAD+ <=> Sirohydrochlorin + NADH + H+ (R03947, EC 1.3.1.76). Catalysed by precorrin-2 dehydrogenase: DBT49_0001590.
- Indoleglycerol phosphate <=> Indole. Indoleglycerol phosphate <=> Indole + D-Glyceraldehyde 3-phosphate (R02340, EC 4.2.1.20). Catalysed by tryptophan synthase alpha chain: trpA; tryptophan synthase beta chain: trpB.
- L-Methionine <=> S-Adenosyl-L-methionine. Orthophosphate + Diphosphate + S-Adenosyl-L-methionine <=> ATP + L-Methionine + H2O (R00177, EC 2.5.1.6). Catalysed by S-adenosylmethionine synthetase: metK (DBT49_0002410).
- 3-Dehydroquinate <=> 3-Dehydroshikimate. 3-Dehydroquinate <=> 3-Dehydroshikimate + H2O (R03084, EC 4.2.1.10). Catalysed by 3-dehydroquinate dehydratase I: aroD (DBT49_0009030).
- 2-Dehydropantoate <=> (R)-Pantoate. (R)-Pantoate + NADP+ <=> 2-Dehydropantoate + NADPH + H+ (R02472, EC 1.1.1.169). Catalysed by 2-dehydropantoate 2-reductase: DBT49_0008165.
- dTDP-glucose <=> dTDP-4-oxo-6-deoxy-D-glucose. dTDP-glucose <=> dTDP-4-oxo-6-deoxy-D-glucose + H2O (R06513, EC 4.2.1.46). Catalysed by dTDP-glucose 4,6-dehydratase: rfbB (DBT49_0006135).
- L-Glutamate + L-Cysteine => gamma-L-Glutamyl-L-cysteine. ATP + L-Glutamate + L-Cysteine <=> ADP + Orthophosphate + gamma-L-Glutamyl-L-cysteine (R00894, EC 6.3.2.2). Catalysed by glutamate---cysteine ligase: gshAB (DBT49_0006675).
- trans,trans-Farnesyl diphosphate <=> di-trans,poly-cis-Undecaprenyl diphosphate. trans,trans-Farnesyl diphosphate + 8 Isopentenyl diphosphate <=> di-trans,poly-cis-Undecaprenyl diphosphate + 8 Diphosphate (R06447, EC 2.5.1.31). Catalysed by undecaprenyl diphosphate synthase: DBT49_0004900.
- S-Farnesyl protein <=> Protein C-terminal S-farnesyl-L-cysteine. S-Farnesyl protein + H2O <=> Protein C-terminal S-farnesyl-L-cysteine + Peptide (R09845, EC 3.4.24.84). Catalysed by STE24 endopeptidase: DBT49_0007545.
- Acyl-carrier protein + Malonyl-CoA <=> Malonyl-[acyl-carrier protein]. Malonyl-CoA + Acyl-carrier protein <=> CoA + Malonyl-[acyl-carrier protein] (R01626, EC 2.3.1.39). Catalysed by [acyl-carrier-protein] S-malonyltransferase: fabD (DBT49_0005640).
- Acetyl-CoA <=> Malonyl-CoA. ATP + Acetyl-CoA + HCO3- <=> ADP + Orthophosphate + Malonyl-CoA (R00742, EC 6.4.1.2). Catalysed by acetyl-CoA carboxylase, biotin carboxylase subunit: accC (DBT49_0005615); acetyl-CoA carboxylase carboxyl transferase subunit alpha: accA (DBT49_0005605); acetyl-CoA carboxylase carboxyl transferase subunit beta: accD (DBT49_0005610); acetyl-CoA carboxylase biotin carboxyl carrier protein: accB (DBT49_0005625).
- Acetaldehyde <=> Acetate. Acetaldehyde + NAD+ + H2O <=> Acetate + NADH + H+ (R00710, EC 1.2.1.3). Catalysed by aldehyde dehydrogenase (NAD+): DBT49_0001175, DBT49_0004980.
- Malonyl-CoA <=> Dodecanoyl-[acyl-carrier protein]. Malonyl-CoA + Acetyl-CoA <=> Dodecanoyl-[acyl-carrier protein] (R11671). Catalysed by 3-oxoacyl-[acyl-carrier protein] reductase: DBT49_0003030, fabG (DBT49_0004845), fabG (DBT49_0005635); [acyl-carrier-protein] S-malonyltransferase: fabD.
- Pyruvate <=> Phosphoenolpyruvate. ATP + Pyruvate <=> ADP + Phosphoenolpyruvate (R00200, EC 2.7.1.40). Catalysed by pyruvate kinase: pyk (DBT49_0003935).
- Pyruvate <=> Acetyl-CoA. Pyruvate + CoA + NAD+ <=> Acetyl-CoA + CO2 + NADH + H+ (R00209, EC 1.2.1.104). Catalysed by pyruvate dehydrogenase E1 component subunit alpha: pdhA (DBT49_0002545); pyruvate dehydrogenase E1 component subunit beta: DBT49_0002550; dihydrolipoyl dehydrogenase: lpdA, DBT49_0002925; pyruvate dehydrogenase E2 component (dihydrolipoyllysine-residue acetyltransferase): DBT49_0002555, DBT49_0002940.
- Dimethylallyl diphosphate <=> tRNA containing 6-isopentenyladenosine. Dimethylallyl diphosphate + tRNA adenine <=> Diphosphate + tRNA containing 6-isopentenyladenosine (R01122, EC 2.5.1.75). Catalysed by tRNA dimethylallyltransferase: miaA (DBT49_0006200).
- 2-Oxoglutarate <=> Succinyl-CoA. 2-Oxoglutarate + CoA + NAD+ <=> Succinyl-CoA + CO2 + NADH + H+ (R08549, EC 1.2.1.105). Catalysed by dihydrolipoyl dehydrogenase: lpdA, DBT49_0002925.
- L-Glutamate <=> L-Glutamyl 5-phosphate. ATP + L-Glutamate <=> ADP + L-Glutamyl 5-phosphate (R00239, EC 2.7.2.11). Catalysed by glutamate 5-kinase: proB (DBT49_0002365).
- 3-Phospho-D-glycerate <=> 3-Phospho-D-glyceroyl phosphate. ATP + 3-Phospho-D-glycerate <=> ADP + 3-Phospho-D-glyceroyl phosphate (R01512, EC 2.7.2.3). Catalysed by phosphoglycerate kinase: DBT49_0004260.
- 3-Phospho-D-glycerate <=> 3-Phosphonooxypyruvate. 3-Phospho-D-glycerate + NAD+ <=> 3-Phosphonooxypyruvate + NADH + H+ (R01513, EC 1.1.1.95). Catalysed by D-3-phosphoglycerate dehydrogenase / 2-oxoglutarate reductase: DBT49_0004295.
- O-Phospho-L-serine <=> 3-Phosphonooxypyruvate. O-Phospho-L-serine + 2-Oxoglutarate <=> 3-Phosphonooxypyruvate + L-Glutamate (R04173, EC 2.6.1.52). Catalysed by phosphoserine aminotransferase: serC (DBT49_0004290).
- L-Cystathionine <=> L-Homocysteine. L-Cystathionine + H2O <=> L-Homocysteine + Ammonia + Pyruvate (R01286, EC 4.4.1.13). Catalysed by cysteine-S-conjugate beta-lyase: DBT49_0009355.
- 2-Oxo-5-methylthiopentanoic acid <=> Homomethionine. 2-Oxo-5-methylthiopentanoic acid + L-Amino acid <=> Homomethionine + 2-Oxo acid (R08622, EC 2.6.1.-). Catalysed by branched-chain amino acid aminotransferase: DBT49_0009370.
- L-Homocysteine <=> L-Methionine. 5-Methyltetrahydropteroyltri-L-glutamate + L-Homocysteine <=> Tetrahydropteroyltri-L-glutamate + L-Methionine (R04405, EC 2.1.1.14). Catalysed by 5-methyltetrahydropteroyltriglutamate--homocysteine methyltransferase: DBT49_0000920, metE (DBT49_0001470).
- 2-Phospho-D-glycerate <=> Phosphoenolpyruvate. 2-Phospho-D-glycerate <=> Phosphoenolpyruvate + H2O (R00658, EC 4.2.1.11). Catalysed by enolase 1/2/3: eno (DBT49_0004270).
- 2-Phospho-D-glycerate <=> 3-Phospho-D-glycerate (R01518, EC 5.4.2.11). Catalysed by 2,3-bisphosphoglycerate-dependent phosphoglycerate mutase: DBT49_0006710, gpmA (DBT49_0006715).
- Ammonia <=> Carbamoyl phosphate. ATP + Ammonia + HCO3- <=> ADP + Carbamoyl phosphate + H2O (R00150, EC 2.7.2.2). Catalysed by carbamate kinase: arcC (DBT49_0001460).
- Ammonia <=> L-Glutamine. L-Glutamine + H2O <=> L-Glutamate + Ammonia (R00256, EC 3.5.1.2, 6.3.5.5). Catalysed by carbamoyl-phosphate synthase large subunit: carB; carbamoyl-phosphate synthase small subunit: DBT49_0004635; phosphoribosylformylglycinamidine synthase subunit PurQ / glutaminase: purQ (DBT49_0005840).
- L-Proline <=> (S)-1-Pyrroline-5-carboxylate. L-Proline + NAD+ <=> (S)-1-Pyrroline-5-carboxylate + NADH + H+ (R01248, EC 1.5.1.2). Catalysed by pyrroline-5-carboxylate reductase: proC (DBT49_0007345).
- L-Proline <=> (S)-1-Pyrroline-5-carboxylate. L-Proline + NADP+ <=> (S)-1-Pyrroline-5-carboxylate + NADPH + H+ (R01251, EC 1.5.1.2). Catalysed by pyrroline-5-carboxylate reductase: proC.
- ATP + Glycerol <=> ADP + sn-Glycerol 3-phosphate (R00847, EC 2.7.1.30). Catalysed by glycerol kinase: glpK (DBT49_0005755).
- Links D-Glyceraldehyde and D-Glycerate. D-Glyceraldehyde + NAD+ + H2O <=> D-Glycerate + NADH + H+ (R01752, EC 1.2.1.3). Catalysed by aldehyde dehydrogenase (NAD+): DBT49_0001175, DBT49_0004980.
- Phosphatidate <=> CDP-diacylglycerol. CTP + Phosphatidate <=> Diphosphate + CDP-diacylglycerol (R01799, EC 2.7.7.41). Catalysed by phosphatidate cytidylyltransferase: DBT49_0004905.
- Phosphatidate <=> 1-Acyl-sn-glycerol 3-phosphate. Phosphatidate + CoA <=> 1-Acyl-sn-glycerol 3-phosphate + Acyl-CoA (R02241, EC 2.3.1.51). Catalysed by 1-acyl-sn-glycerol-3-phosphate acyltransferase: DBT49_0004795.
- L-Glutamate 5-semialdehyde <=> L-Glutamyl 5-phosphate. L-Glutamate 5-semialdehyde + Orthophosphate + NADP+ <=> L-Glutamyl 5-phosphate + NADPH + H+ (R03313, EC 1.2.1.41). Catalysed by glutamate-5-semialdehyde dehydrogenase: DBT49_0002360.
- sn-Glycerol 3-phosphate <=> Glycerone phosphate. sn-Glycerol 3-phosphate + NAD+ <=> Glycerone phosphate + NADH + H+ (R00842, EC 1.1.1.94). Catalysed by glycerol-3-phosphate dehydrogenase (NAD(P)+): DBT49_0008575.
- sn-Glycerol 3-phosphate <=> Glycerone phosphate. sn-Glycerol 3-phosphate + NADP+ <=> Glycerone phosphate + NADPH + H+ (R00844, EC 1.1.1.94). Catalysed by glycerol-3-phosphate dehydrogenase (NAD(P)+): DBT49_0008575.
- sn-Glycerol 3-phosphate <=> Glycerone phosphate. sn-Glycerol 3-phosphate + Oxygen <=> Glycerone phosphate + Hydrogen peroxide (R00846, EC 1.1.3.21). Catalysed by alpha-glycerophosphate oxidase: glpO (DBT49_0005750).
- sn-Glycerol 3-phosphate <=> 1-Acyl-sn-glycerol 3-phosphate. Acyl phosphate + sn-Glycerol 3-phosphate <=> 1-Acyl-sn-glycerol 3-phosphate + Orthophosphate (R12241, EC 2.3.1.275). Catalysed by acyl phosphate:glycerol-3-phosphate acyltransferase: plsY (DBT49_0005110).
- D-Ribulose 5-phosphate <=> D-Xylulose 5-phosphate (R01529, EC 5.1.3.1). Catalysed by ribulose-phosphate 3-epimerase: rpe (DBT49_0002745), DBT49_0008900.
- D-Fructose 6-phosphate <=> D-Fructose 1,6-bisphosphate. ATP + D-Fructose 6-phosphate <=> ADP + D-Fructose 1,6-bisphosphate (R00756, EC 2.7.1.11). Catalysed by 6-phosphofructokinase 1: pfkA (DBT49_0003930).
- D-Fructose 1,6-bisphosphate <=> Glycerone phosphate + D-Glyceraldehyde 3-phosphate (R01068, EC 4.1.2.13). Catalysed by fructose-bisphosphate aldolase, class II: DBT49_0000900.
- D-Glyceraldehyde 3-phosphate <=> Glycerone phosphate (R01015, EC 5.3.1.1). Catalysed by triosephosphate isomerase (TIM): tpiA (DBT49_0004265), DBT49_0008845.
- D-Glyceraldehyde 3-phosphate <=> 3-Phospho-D-glyceroyl phosphate. D-Glyceraldehyde 3-phosphate + Orthophosphate + NAD+ <=> 3-Phospho-D-glyceroyl phosphate + NADH + H+ (R01061, EC 1.2.1.12). Catalysed by glyceraldehyde 3-phosphate dehydrogenase (phosphorylating): gap (DBT49_0004255).
- D-Glyceraldehyde 3-phosphate + D-Fructose 6-phosphate <=> D-Erythrose 4-phosphate + D-Xylulose 5-phosphate. D-Fructose 6-phosphate + D-Glyceraldehyde 3-phosphate <=> D-Erythrose 4-phosphate + D-Xylulose 5-phosphate (R01067, EC 2.2.1.1). Catalysed by transketolase: tkt (DBT49_0008880), tkt (DBT49_0009320).
- D-Glyceraldehyde 3-phosphate + Sedoheptulose 7-phosphate <=> D-Xylulose 5-phosphate + D-Ribose 5-phosphate. Sedoheptulose 7-phosphate + D-Glyceraldehyde 3-phosphate <=> D-Ribose 5-phosphate + D-Xylulose 5-phosphate (R01641, EC 2.2.1.1). Catalysed by transketolase: tkt.
- D-Ribose 5-phosphate <=> 5-Phospho-alpha-D-ribose 1-diphosphate. ATP + D-Ribose 5-phosphate <=> AMP + 5-Phospho-alpha-D-ribose 1-diphosphate (R01049, EC 2.7.6.1). Catalysed by ribose-phosphate pyrophosphokinase: DBT49_0007880.
- D-Ribose 5-phosphate <=> D-Ribulose 5-phosphate (R01056, EC 5.3.1.6). Catalysed by ribose 5-phosphate isomerase A: rpiA (DBT49_0009330).
- D-Glyceraldehyde 3-phosphate + Sedoheptulose 7-phosphate <=> D-Erythrose 4-phosphate + D-Fructose 6-phosphate. Sedoheptulose 7-phosphate + D-Glyceraldehyde 3-phosphate <=> D-Erythrose 4-phosphate + D-Fructose 6-phosphate (R08575, EC 2.2.1.2). Catalysed by transaldolase: fsa (DBT49_0009315).
- D-Fructose 6-phosphate <=> D-Fructose 1,6-bisphosphate. D-Fructose 1,6-bisphosphate + H2O <=> D-Fructose 6-phosphate + Orthophosphate (R00762, EC 3.1.3.11). Catalysed by fructose-1,6-bisphosphatase III: DBT49_0008655.
- 2-Oxoadipate <=> Glutaryl-CoA. 2-Oxoadipate + CoA + NAD+ <=> Glutaryl-CoA + CO2 + NADH + H+ (R01933, EC 1.2.1.-). Catalysed by dihydrolipoyl dehydrogenase: lpdA, DBT49_0002925.
- Glutaryl-CoA <=> Crotonoyl-CoA. Glutaryl-CoA + Electron-transferring flavoprotein <=> Crotonoyl-CoA + Reduced electron-transferring flavoprotein + CO2 (R02488, EC 1.3.8.6). Catalysed by glutaryl-CoA dehydrogenase: DBT49_0009665.
- Indole <=> L-Tryptophan. L-Serine + Indole <=> L-Tryptophan + H2O (R00674, EC 4.2.1.20). Catalysed by tryptophan synthase alpha chain: trpA; tryptophan synthase beta chain: trpB.
- meso-2,6-Diaminoheptanedioate <=> L-2-Amino-6-oxoheptanedioate. meso-2,6-Diaminoheptanedioate + NADP+ + H2O <=> L-2-Amino-6-oxoheptanedioate + Ammonia + NADPH + H+ (R02755, EC 1.4.1.16). Catalysed by diaminopimelate dehydrogenase: DBT49_0004360.
- D-Glucose 1-phosphate <=> alpha-D-Glucose 6-phosphate (R00959, EC 5.4.2.2). Catalysed by phosphoglucomutase: DBT49_0008545.
- alpha-D-Glucose 6-phosphate <=> beta-D-Glucose 6-phosphate (R02739, EC 5.3.1.9). Catalysed by glucose-6-phosphate isomerase: DBT49_0004080.
- beta-D-Glucose 6-phosphate <=> D-Glucono-1,5-lactone 6-phosphate. beta-D-Glucose 6-phosphate + NADP+ <=> D-Glucono-1,5-lactone 6-phosphate + NADPH + H+ (R02736, EC 1.1.1.363, 1.1.1.49). Catalysed by glucose-6-phosphate 1-dehydrogenase: zwf (DBT49_0002985).
- D-Glucono-1,5-lactone 6-phosphate <=> 6-Phospho-D-gluconate. D-Glucono-1,5-lactone 6-phosphate + H2O <=> 6-Phospho-D-gluconate (R02035, EC 3.1.1.31). Catalysed by 6-phosphogluconolactonase: DBT49_0004375.
- 6-Phospho-D-gluconate <=> D-Ribulose 5-phosphate. 6-Phospho-D-gluconate + NADP+ <=> D-Ribulose 5-phosphate + CO2 + NADPH + H+ (R01528, EC 1.1.1.44). Catalysed by 6-phosphogluconate dehydrogenase: gndA (DBT49_0003525), gnd (DBT49_0008805), gndA (DBT49_0008830).
- 6-Phospho-D-gluconate <=> D-Ribulose 5-phosphate. 6-Phospho-D-gluconate + NAD+ <=> D-Ribulose 5-phosphate + CO2 + NADH + H+ (R10221, EC 1.1.1.343). Catalysed by 6-phosphogluconate dehydrogenase: gndA, gnd.
- beta-D-Glucose 6-phosphate <=> D-Glucono-1,5-lactone 6-phosphate. beta-D-Glucose 6-phosphate + NAD+ <=> D-Glucono-1,5-lactone 6-phosphate + NADH + H+ (R10907, EC 1.1.1.363). Catalysed by glucose-6-phosphate 1-dehydrogenase: zwf.
- alpha-D-Glucose 6-phosphate <=> beta-D-Fructose 6-phosphate (R02740, EC 5.3.1.9). Catalysed by glucose-6-phosphate isomerase: DBT49_0004080.
- alpha-D-Glucose 6-phosphate <=> D-Fructose 6-phosphate (R13199, EC 5.3.1.9). Catalysed by glucose-6-phosphate isomerase: DBT49_0004080.
- D-Glucose 1-phosphate <=> D-Glucose 6-phosphate (R08639, EC 5.4.2.2). Catalysed by phosphoglucomutase: DBT49_0008545.
- D-Glucose 6-phosphate <=> D-Glucose. ATP + D-Glucose <=> ADP + D-Glucose 6-phosphate (R00299, EC 2.7.1.2). Catalysed by glucokinase: DBT49_0003040.
- D-Glucose 6-phosphate <=> D-Fructose 6-phosphate (R00771, EC 5.3.1.9). Catalysed by glucose-6-phosphate isomerase: DBT49_0004080.
- 1D-myo-Inositol 3-phosphate <=> myo-Inositol. 1D-myo-Inositol 3-phosphate + H2O <=> myo-Inositol + Orthophosphate (R01187, EC 3.1.3.25). Catalysed by myo-inositol-1(or 4)-monophosphatase: DBT49_0002600, DBT49_0009280.
- Starch <=> D-Glucose 1-phosphate. Starch + Orthophosphate <=> Amylose + D-Glucose 1-phosphate (R02111, EC 2.4.1.1). Catalysed by glycogen phosphorylase: DBT49_0001240; 4-alpha-glucanotransferase: malQ (DBT49_0006965); pullulanase: pulA (DBT49_0007360).
- Starch <=> Maltose + Dextrin. Starch <=> Dextrin + Maltose (R02112, EC 3.2.1.1). Catalysed by alpha-amylase: DBT49_0005565, DBT49_0008430.
- Maltodextrin <=> Maltose. Maltodextrin + H2O <=> Maltose (R11262, EC 3.2.1.1). Catalysed by alpha-amylase: DBT49_0005565, DBT49_0008430.
- L-Homoserine <=> O-Succinyl-L-homoserine. Succinyl-CoA + L-Homoserine <=> CoA + O-Succinyl-L-homoserine (R01777, EC 2.3.1.46). Catalysed by homoserine O-succinyltransferase/O-acetyltransferase: metA (DBT49_0003225).
- O-Succinyl-L-homoserine <=> Succinate + L-Cystathionine. O-Succinyl-L-homoserine + L-Cysteine <=> L-Cystathionine + Succinate (R03260, EC 2.5.1.48). Catalysed by cystathionine gamma-synthase: DBT49_0000285.
- Aminofructose 6-phosphate <=> Iminoerythrose 4-phosphate. Aminofructose 6-phosphate + D-Ribose 5-phosphate <=> Iminoerythrose 4-phosphate + Sedoheptulose 7-phosphate (R06590, EC 2.2.1.1). Catalysed by transketolase: tkt.
- AMP <=> ADP. ATP + AMP <=> 2 ADP (R00127, EC 2.7.4.3). Catalysed by adenylate kinase: DBT49_0007665.
- IMP <=> 1-(5'-Phosphoribosyl)-5-formamido-4-imidazolecarboxamide. IMP + H2O <=> 1-(5'-Phosphoribosyl)-5-formamido-4-imidazolecarboxamide (R01127, EC 3.5.4.10). Catalysed by phosphoribosylaminoimidazolecarboxamide formyltransferase / IMP cyclohydrolase: purH (DBT49_0005815).
- IMP <=> Xanthosine 5'-phosphate. IMP + NAD+ + H2O <=> Xanthosine 5'-phosphate + NADH + H+ (R01130, EC 1.1.1.205). Catalysed by IMP dehydrogenase: guaB (DBT49_0003295).
- Xanthosine 5'-phosphate <=> Xanthine. Xanthosine 5'-phosphate + Diphosphate <=> Xanthine + 5-Phospho-alpha-D-ribose 1-diphosphate (R02142, EC 2.4.2.22, 2.4.2.8). Catalysed by hypoxanthine phosphoribosyltransferase: hpt (DBT49_0004815), hpt (DBT49_0007840); xanthine phosphoribosyltransferase: DBT49_0007120.
- L-Asparagine <=> L-Aspartate. L-Asparagine + H2O <=> L-Aspartate + Ammonia (R00485, EC 3.5.1.1). Catalysed by L-asparaginase: DBT49_0000100.
- (S)-Lactate <=> Pyruvate. (S)-Lactate + NAD+ <=> Pyruvate + NADH + H+ (R00703, EC 1.1.1.27). Catalysed by L-lactate dehydrogenase: DBT49_0005765, DBT49_0007470.
- Ethanol <=> Acetaldehyde. Ethanol + NAD+ <=> Acetaldehyde + NADH + H+ (R00754, EC 1.1.1.1). Catalysed by acetaldehyde dehydrogenase / alcohol dehydrogenase: adhE (DBT49_0000365).
- 5-Phosphoribosylamine <=> 5-Phospho-alpha-D-ribose 1-diphosphate. 5-Phosphoribosylamine + Diphosphate + L-Glutamate <=> L-Glutamine + 5-Phospho-alpha-D-ribose 1-diphosphate + H2O (R01072, EC 2.4.2.14). Catalysed by amidophosphoribosyltransferase: purF (DBT49_0005830).
- L-Leucine <=> 4-Methyl-2-oxopentanoate. L-Leucine + 2-Oxoglutarate <=> 4-Methyl-2-oxopentanoate + L-Glutamate (R01090, EC 2.6.1.42). Catalysed by branched-chain amino acid aminotransferase: DBT49_0009370.
- beta-D-Glucose <=> beta-D-Glucose 6-phosphate. ATP + beta-D-Glucose <=> ADP + beta-D-Glucose 6-phosphate (R01600, EC 2.7.1.2). Catalysed by glucokinase: DBT49_0003040.
- Apo-[acyl-carrier protein] <=> Acyl-carrier protein. CoA + Apo-[acyl-carrier protein] <=> Adenosine 3',5'-bisphosphate + Acyl-carrier protein (R01625, EC 2.7.8.7). Catalysed by holo-[acyl-carrier protein] synthase: acpS (DBT49_0008000).
- alpha-D-Glucose <=> alpha-D-Glucose 6-phosphate. ATP + alpha-D-Glucose <=> ADP + alpha-D-Glucose 6-phosphate (R01786, EC 2.7.1.2). Catalysed by glucokinase: DBT49_0003040.
- Bilirubin beta-diglucuronide <=> D-Urobilinogen. Bilirubin beta-diglucuronide + 2 H2O + 3 Reduced acceptor <=> D-Urobilinogen + 2 D-Glucuronate + 3 Acceptor (R04979, EC 3.2.1.31). Catalysed by beta-glucuronidase: uidA (DBT49_0001350).
- (S)-3-Hydroxybutanoyl-CoA <=> Crotonoyl-CoA. (S)-3-Hydroxybutanoyl-CoA <=> Crotonoyl-CoA + H2O (R03026, EC 4.2.1.150). Catalysed by short-chain-enoyl-CoA hydratase: DBT49_0002900, DBT49_0004835.
- Links (S)-2-Methylbutanoyl-CoA and CoA. (S)-2-Methylbutanoyl-CoA + Enzyme N6-(dihydrolipoyl)lysine <=> CoA + [Dihydrolipoyllysine-residue (2-methylpropanoyl)transferase] S-(2-methylbutanoyl)dihydrolipoyllysine (R03174, EC 2.3.1.168). Catalysed by 2-oxoisovalerate dehydrogenase E2 component (dihydrolipoyl transacylase): DBT49_0009710.
- 5-Phosphoribosylamine <=> 5'-Phosphoribosylglycinamide. ATP + 5-Phosphoribosylamine + Glycine <=> ADP + Orthophosphate + 5'-Phosphoribosylglycinamide (R04144, EC 6.3.4.13). Catalysed by phosphoribosylamine---glycine ligase: purD (DBT49_0005810).
- 5'-Phosphoribosylglycinamide <=> 5'-Phosphoribosyl-N-formylglycinamide. 10-Formyltetrahydrofolate + 5'-Phosphoribosylglycinamide <=> Tetrahydrofolate + 5'-Phosphoribosyl-N-formylglycinamide (R04325, EC 2.1.2.2). Catalysed by phosphoribosylglycinamide formyltransferase 1: purN (DBT49_0005820).
- 5'-Phosphoribosyl-N-formylglycinamide <=> 2-(Formamido)-N1-(5'-phosphoribosyl)acetamidine. ATP + 5'-Phosphoribosyl-N-formylglycinamide + L-Glutamine + H2O <=> ADP + Orthophosphate + 2-(Formamido)-N1-(5'-phosphoribosyl)acetamidine + L-Glutamate (R04463, EC 6.3.5.3). Catalysed by phosphoribosylformylglycinamidine synthase subunit PurS: purS (DBT49_0005845); phosphoribosylformylglycinamidine synthase subunit PurQ / glutaminase: purQ; phosphoribosylformylglycinamidine synthase subunit PurL: purL (DBT49_0005835).
- 2-(Formamido)-N1-(5'-phosphoribosyl)acetamidine <=> Aminoimidazole ribotide. ATP + 2-(Formamido)-N1-(5'-phosphoribosyl)acetamidine <=> ADP + Orthophosphate + Aminoimidazole ribotide (R04208, EC 6.3.3.1). Catalysed by phosphoribosylformylglycinamidine cyclo-ligase: purM (DBT49_0005825).
- Aminoimidazole ribotide <=> 5-Carboxyamino-1-(5-phospho-D-ribosyl)imidazole. ATP + Aminoimidazole ribotide + HCO3- <=> ADP + Orthophosphate + 5-Carboxyamino-1-(5-phospho-D-ribosyl)imidazole (R07404, EC 6.3.4.18). Catalysed by 5-(carboxyamino)imidazole ribonucleotide synthase: purK (DBT49_0005855).
- 5-Carboxyamino-1-(5-phospho-D-ribosyl)imidazole <=> 1-(5-Phospho-D-ribosyl)-5-amino-4-imidazolecarboxylate (R07405, EC 5.4.99.18). Catalysed by 5-(carboxyamino)imidazole ribonucleotide mutase: purE (DBT49_0005860).
- 1-(5-Phospho-D-ribosyl)-5-amino-4-imidazolecarboxylate <=> 1-(5'-Phosphoribosyl)-5-amino-4-(N-succinocarboxamide)-imidazole. ATP + 1-(5-Phospho-D-ribosyl)-5-amino-4-imidazolecarboxylate + L-Aspartate <=> ADP + Orthophosphate + 1-(5'-Phosphoribosyl)-5-amino-4-(N-succinocarboxamide)-imidazole (R04591, EC 6.3.2.6). Catalysed by phosphoribosylaminoimidazole-succinocarboxamide synthase: DBT49_0005850.
- 1-(5'-Phosphoribosyl)-5-amino-4-(N-succinocarboxamide)-imidazole <=> 1-(5'-Phosphoribosyl)-5-amino-4-imidazolecarboxamide. 1-(5'-Phosphoribosyl)-5-amino-4-(N-succinocarboxamide)-imidazole <=> Fumarate + 1-(5'-Phosphoribosyl)-5-amino-4-imidazolecarboxamide (R04559, EC 4.3.2.2). Catalysed by adenylosuccinate lyase: purB (DBT49_0001155), purB (DBT49_0005805).
- 1-(5'-Phosphoribosyl)-5-amino-4-imidazolecarboxamide <=> 1-(5'-Phosphoribosyl)-5-formamido-4-imidazolecarboxamide. 10-Formyltetrahydrofolate + 1-(5'-Phosphoribosyl)-5-amino-4-imidazolecarboxamide <=> Tetrahydrofolate + 1-(5'-Phosphoribosyl)-5-formamido-4-imidazolecarboxamide (R04560, EC 2.1.2.3). Catalysed by phosphoribosylaminoimidazolecarboxamide formyltransferase / IMP cyclohydrolase: purH.
- UDP-glucose <=> D-Glucose 1-phosphate. UTP + D-Glucose 1-phosphate <=> Diphosphate + UDP-glucose (R00289, EC 2.7.7.9). Catalysed by UTP--glucose-1-phosphate uridylyltransferase: DBT49_0007025, galU (DBT49_0008570).
- Sucrose <=> D-Fructose. Sucrose + H2O <=> D-Fructose + D-Glucose (R00801, EC 3.2.1.26). Catalysed by beta-fructofuranosidase: DBT49_0007140.
- Links UDP-glucose and UDP-6-sulfoquinovose. UDP-glucose + Sulfite <=> UDP-6-sulfoquinovose + H2O (R05775, EC 3.13.1.1). Catalysed by UDP-sulfoquinovose synthase: DBT49_0000980.
- (S)-3-Methyl-2-oxopentanoic acid + Enzyme N6-(lipoyl)lysine <=> [Dihydrolipoyllysine-residue (2-methylpropanoyl)transferase] S-(2-methylbutanoyl)dihydrolipoyllysine + CO2 (R04225, EC 1.2.4.4). Catalysed by 2-oxoisovalerate dehydrogenase E1 component subunit alpha: DBT49_0009700; 2-oxoisovalerate dehydrogenase E1 component subunit beta: DBT49_0009705.
- Enzyme N6-(dihydrolipoyl)lysine + NAD+ <=> Enzyme N6-(lipoyl)lysine + NADH + H+ (R07618, EC 1.8.1.4). Catalysed by dihydrolipoyl dehydrogenase: lpdA, DBT49_0002925.
- Sinigrin-6-phosphate + H2O <=> Allyl isothiocyanate + Sulfate + D-Glucose 6-phosphate (R13792, EC 3.2.1.86). Catalysed by 6-phospho-beta-glucosidase: DBT49_0008760.

Other genes on the map
- ppdK (DBT49_0000450): pyruvate, phosphate dikinase [K01006; EC 2.7.9.1]
- plsX (DBT49_0002780): phosphate acyltransferase PlsX [K03621; EC 2.3.1.274]
- DBT49_0001450: ornithine cyclodeaminase [K28013; EC 4.3.1.12]
- DBT49_0001455: ornithine cyclodeaminase [K28013; EC 4.3.1.12]

This pathway is Biosynthesis of secondary metabolites - Aerococcus mictus.
KEGG pathway amit01110
Class: Pathway map

Modules complete in this genome
- Cysteine biosynthesis, serine => cysteine (M00021)
- C10-C20 isoprenoid biosynthesis, bacteria (M00364)
- Threonine biosynthesis, aspartate => homoserine => threonine (M00018)
